A KEGG organism pathway
Organism: Proteus sp. NMG38-2 (Prokaryotes > Bacteria > Enterobacteria > Proteus)
The steps and any description are KEGG's general ones. This genome's genes are matched to them by orthology.
Only part of this genome's gene assignments is listed here.

## Genes
rplJ (LG402_18970): large subunit ribosomal protein L10 [K02864]
rplK (LG402_18980): large subunit ribosomal protein L11 [K02867]
rplN (LG402_00705): large subunit ribosomal protein L14 [K02874]
rplO (LG402_00750): large subunit ribosomal protein L15 [K02876]
rplP (LG402_00690): large subunit ribosomal protein L16 [K02878]
rplR (LG402_00735): large subunit ribosomal protein L18 [K02881]
rplT (LG402_08480): large subunit ribosomal protein L20 [K02887]
rplU (LG402_01435): large subunit ribosomal protein L21 [K02888]
rplV (LG402_00680): large subunit ribosomal protein L22 [K02890]
rplW (LG402_00665): large subunit ribosomal protein L23 [K02892]
rplX (LG402_00710): large subunit ribosomal protein L24 [K02895]
rplY (LG402_07185): large subunit ribosomal protein L25 [K02897]
rpmA (LG402_01440): large subunit ribosomal protein L27 [K02899]
rpmB (LG402_00090): large subunit ribosomal protein L28 [K02902]
rpmC (LG402_00695): large subunit ribosomal protein L29 [K02904]
rplC (LG402_00655): large subunit ribosomal protein L3 [K02906]
rpmD (LG402_00745): large subunit ribosomal protein L30 [K02907]
LG402_01305: type B 50S ribosomal protein L31 [K02909]
rpmG (LG402_00095): large subunit ribosomal protein L33 [K02913]
rpmH (LG402_20615): large subunit ribosomal protein L34 [K02914]
rpmI (LG402_08475): large subunit ribosomal protein L35 [K02916]
rpmJ (LG402_00760): large subunit ribosomal protein L36 [K02919]
ykgO (LG402_01310): large subunit ribosomal protein L36 [K02919]
rplE (LG402_00715): large subunit ribosomal protein L5 [K02931]
rplL (LG402_18965): large subunit ribosomal protein L7/L12 [K02935]
rplI (LG402_01290): large subunit ribosomal protein L9 [K02939]
rpsA (LG402_06605): small subunit ribosomal protein S1 [K02945]
rpsK (LG402_00770): small subunit ribosomal protein S11 [K02948]
rpsL (LG402_19010): small subunit ribosomal protein S12 [K02950]
rpsM (LG402_00765): small subunit ribosomal protein S13 [K02952]
rpsN (LG402_00720): small subunit ribosomal protein S14 [K02954]
rpsP (LG402_05015): small subunit ribosomal protein S16 [K02959]
rpsQ (LG402_00700): small subunit ribosomal protein S17 [K02961]
rpsR (LG402_01285): small subunit ribosomal protein S18 [K02963]
rpsS (LG402_00675): small subunit ribosomal protein S19 [K02965]
rpsB (LG402_17035): small subunit ribosomal protein S2 [K02967]
rpsU (LG402_17435): small subunit ribosomal protein S21 [K02970]
rpsC (LG402_00685): small subunit ribosomal protein S3 [K02982]
rpsD (LG402_00775): small subunit ribosomal protein S4 [K02986]
rpsE (LG402_00740): small subunit ribosomal protein S5 [K02988]
rpsF (LG402_01275): small subunit ribosomal protein S6 [K02990]
rpsG (LG402_19005): small subunit ribosomal protein S7 [K02992]
rpsH (LG402_00725): small subunit ribosomal protein S8 [K02994]
rpsI (LG402_02855): small subunit ribosomal protein S9 [K02996]

This pathway is Ribosome - Proteus sp. NMG38-2.
KEGG pathway pron03010
Class: Genetic Information Processing > Translation
